Ascorbate and aldarate metabolism in an organism or community that the file does not name
Subsystem of universe_draft (cdanielmachado/carveme), a genome-scale metabolic model of an organism or community that the file does not name. It holds 18 reactions.
The model file names no subsystems; reactions are grouped by the subsystem or pathway that their identifiers have in BiGG, VMH, KEGG or MetaCyc, so a group may be only a fragment of its pathway.

1. Aldehyde dehydrogenase  D Glucuronolactone  NADH, EC 1.2.1.3
   2 H2O + NAD+ + D Glucurone <-> D-Glucarate + 3 H+ + NADH  (cytosol)

2. D-Glucuronolactone:NAD+ oxidoreductase, EC 1.2.1.3
   2 H2O + NAD+ + Glac c <-> D-Glucarate + 3 H+ + NADH  (cytosol)

3. D-Glucuronolactone:NAD+ oxidoreductase, mitochondrial, EC 1.2.1.3
   2 H2O + NAD+ + Glac c <-> 3 H+ + NADH + D-Glucarate  (mitochondria)

4. Gluconolactonase, endoplasmic reticulum, EC 3.1.1.25
   H+ + L-gulonate <-> H2O + Gullac c  (endoplasmic reticulum)

5. Gulonolactone oxidase, endoplasmic reticulum, EC 1.1.3.8
   O2 + Gullac c <-> H+ + L-Ascorbate + Hydrogen peroxide  (endoplasmic reticulum)

6. Glucuronolactone reductase, EC 1.1.1.20
   NADP+ + Gullac c <-> H+ + NADPH + Glac c  (cytosol)

7. R03184 PLUS R00647, EC 1.1.3.8
   O2 + Gullac c <-> Hydrogen peroxide + L-Ascorbate  (cytosol)

8. Ascorbic acid oxidase
   2 H+ + 2 Superoxide anion + L-Ascorbate <-> 2 Hydrogen peroxide + Dhdascb c  (cytosol)

9. L-Dehydroascorbate lactonohydrolase, EC 3.1.1.17
   H2O + Dhdascb c <-> 2,3-Dioxo-L-gulonate + H+  (cytosol)

10. 2,3-dioxo-L-gulonate decarboxylase (L-lyxonate-forming), EC 4.1.1.-
   2,3-Dioxo-L-gulonate + H2O <-> CO2 + Lyxnt c  (cytosol)

11. 2,3-dioxo-L-gulonate decarboxylase (L-xylonate-forming), EC 4.1.1.-
   2,3-Dioxo-L-gulonate + H2O <-> CO2 + Xylnt c  (cytosol)

12. 2,3-dioxo-L-gulonate:hydrogen peroxide oxireductase
   2,3-Dioxo-L-gulonate + Hydrogen peroxide <-> 2 H+ + Oxalate + Thrnt c  (cytosol)

13. 2,3-dioxo-L-gulonate:hydrogen peroxide oxireductase
   2,3-Dioxo-L-gulonate + H2O <-> H+ + Oxalate + Eryth c  (cytosol)

14. Dehydroascorbate reductase
   H+ + NADPH + Dhdascb c <-> NADP+ + L-Ascorbate  (cytosol)

15. Glutathione dehydrogenase (dehydroascorbate reductase), EC 1.8.5.1
   2 Reduced glutathione + Dhdascb c <-> Oxidized glutathione + L-Ascorbate  (cytosol)

16. Uronolactonase, endoplasmic reticulum, EC 3.1.1.19
   H+ + D-Glucuronate <-> H2O + Glac c  (endoplasmic reticulum)

17. L-ascorbate:oxygen oxidoreductase, EC 1.10.3.3
   O2 + 2 L-Ascorbate <-> 2 H2O + 2 Dhdascb c  (thylakoid)

18. Glutathione:dehydroascorbate oxidoreductase, EC 1.8.5.1
   Dhdascb c + 2 Reduced glutathione <-> L-Ascorbate + Oxidized glutathione  (thylakoid)